Novobiocin biosynthesis - Psychrobacter sp. G
KEGG pathway pso00401
Organism: Psychrobacter sp. G (Prokaryotes > Bacteria > other Gammaproteobacteria > Psychrobacter)
Genes are placed on KEGG's reference pathway by orthology. The organism may not use every step.
Class: Metabolism > Biosynthesis of other secondary metabolites

## Reactions
  L-Tyrosine <=> 3-(4-Hydroxyphenyl)pyruvate. L-Tyrosine + 2-Oxoglutarate <=> 3-(4-Hydroxyphenyl)pyruvate + L-Glutamate (R00734, EC 2.6.1.57, 2.6.1.9). Catalysed by histidinol-phosphate aminotransferase: PSYCG_04205, PSYCG_06315, PSYCG_11850; aromatic-amino-acid transaminase: PSYCG_08165.
  Prephenate => 3-(4-Hydroxyphenyl)pyruvate. Prephenate + NAD+ <=> 3-(4-Hydroxyphenyl)pyruvate + CO2 + NADH + H+ (R01728, EC 1.3.1.12). Catalysed by cyclohexadieny/prephenate dehydrogenase / 3-phosphoshikimate 1-carboxyvinyltransferase: PSYCG_06320.
